Sphingolipid metabolism in Halothermothrix orenii (strain H 168 / OCM 544 / DSM 9562)
Subsystem of Path2Models BMID000000140719, a genome-scale metabolic model of Halothermothrix orenii (strain H 168 / OCM 544 / DSM 9562). It holds 5 reactions and 3 genes.
The model assigns no subsystems; reactions are grouped by the KEGG pathway of their KEGG reaction, so a group may be only a fragment of its pathway. Arrows are two-way because the pipeline did not curate directions.

- H2O + lactosyl-N-acylsphingosine <-> D-galactosyl-N-acylsphingosine + D-galactopyranose in the intracellular. Digalactosylceramide galactohydrolase (EC 3.2.1.22), encoded by Hore_23300. KEGG R04019, R06094.
- H2O + lactosyl-N-acylsphingosine <-> beta-D-glucosyl-(1<->1)-ceramide + D-galactopyranose in the intracellular. R06099 (EC 3.2.1.23), encoded by Hore_20490. KEGG R03355, R06099.
- H2O + beta-D-glucosyl-(1<->1)-ceramide <-> N-acylsphingosine + D-glucopyranose in the intracellular. D-Glucosyl-N-acylsphingosine glucohydrolase (EC 3.2.1.45, 3.2.1.62), encoded by Hore_04190. KEGG R01498.
- H(+) + UDP + beta-D-glucosyl-(1<->1)-ceramide <-> N-acylsphingosine + UDP-D-glucose(2-) in the intracellular. UDP-glucose:N-acylsphingosine D-glucosyltransferase (EC 2.4.1.80), encoded by Hore_04190. KEGG R01497, R06275.
- H(+) + UDP + lactosyl-N-acylsphingosine <-> beta-D-glucosyl-(1<->1)-ceramide + UDP-alpha-D-galactose in the intracellular. UDP-galactose:beta-D-glucosyl-(1<->1)-ceramide beta-1,4-galactosyltransferase (EC 2.4.1.274, 2.4.1.275), encoded by Hore_20490. KEGG R03354, R06276.

Genes: Hore_23300, Hore_20490, Hore_04190